p_simiae_model_glucose_min (gestrellaa/p_simiae_modeling): Cofactor and Prosthetic Group Biosynthesis
Organism: an organism or community that the file does not name
4 reactions and 4 genes.
The model file names no subsystems; reactions are grouped by the subsystem or pathway that their identifiers have in BiGG, VMH, KEGG or MetaCyc, so a group may be only a fragment of its pathway.

1. 1-Deoxy-D-xylulose kinase, EC 2.7.1.-
   ATP + 1-Deoxy-D-xylulose → ADP + H+ + 1-deoxy-D-xylulose5-phosphate  (cytosol)
   Genes: gene-AC1VVY_RS13650 and gene-AC1VVY_RS18675 and gene-AC1VVY_RS14630

2. thiazole phosphate synthesis
   ATP + L-Tyrosine + L-Cysteine + 1-deoxy-D-xylulose5-phosphate → H2O + CO2 + PPi + AMP + L-Alanine + 2 H+ + 4-Methyl-5--2-phosphoethyl-thiazole + 4-Hydroxy-benzylalcohol  (cytosol)

3. 4-amino-2-methyl-5-phosphomethylpyrimidine synthetase
   H2O + NAD + AIR ⇌ NADH + 2 Formate + 4 H+ + 4-Amino-5-phosphomethyl-2-methylpyrimidine  (cytosol)
   Genes: gene-AC1VVY_RS03255

4. S-adenosylmethione:2-demethylmenaquinone methyltransferase
   S-Adenosyl-L-methionine + 2-Demethylmenaquinone 8 → S-Adenosyl-homocysteine + H+ + Menaquinone 8  (cytosol)